Nucleotide metabolism - Acinetobacter baumannii ZW85-1
KEGG pathway abaz01232
Organism: Acinetobacter baumannii ZW85-1 (Prokaryotes > Bacteria > other Gammaproteobacteria > Acinetobacter)
Genes are placed on KEGG's reference pathway by orthology. The organism may not use every step.
Class: Pathway map

## Deoxyribonucleotide biosynthesis, ADP/GDP/CDP/UDP => dATP/dGTP/dCTP/dUTP (module M00053, complete in this genome)
1. ADP => dADP. dADP + Thioredoxin disulfide + H2O <=> Thioredoxin + ADP (R02017, EC 1.17.4.1). Catalysed by ribonucleoside-diphosphate reductase alpha chain: P795_13970, P795_18135; ribonucleoside-diphosphate reductase beta chain: P795_13980, P795_18130.
2. dADP <=> dATP. ATP + dADP <=> ADP + dATP (R01137, EC 2.7.4.6). Catalysed by nucleoside-diphosphate kinase: P795_14800.
3. New starting compound: GDP => dGDP. dGDP + Thioredoxin disulfide + H2O <=> GDP + Thioredoxin (R02019, EC 1.17.4.1). Catalysed by ribonucleoside-diphosphate reductase alpha chain: P795_13970, P795_18135; ribonucleoside-diphosphate reductase beta chain: P795_13980, P795_18130.
4. dGDP <=> dGTP. ATP + dGDP <=> ADP + dGTP (R01857, EC 2.7.4.6). Catalysed by nucleoside-diphosphate kinase: P795_14800.
5. New starting compound: CDP => dCDP. dCDP + Thioredoxin disulfide + H2O <=> Thioredoxin + CDP (R02024, EC 1.17.4.1). Catalysed by ribonucleoside-diphosphate reductase alpha chain: P795_13970, P795_18135; ribonucleoside-diphosphate reductase beta chain: P795_13980, P795_18130.
6. dCDP <=> dCTP. ATP + dCDP <=> ADP + dCTP (R02326, EC 2.7.4.6). Catalysed by nucleoside-diphosphate kinase: P795_14800.
7. New starting compound: UDP <=> dUDP. dUDP + Thioredoxin disulfide + H2O <=> Thioredoxin + UDP (R02018, EC 1.17.4.1). Catalysed by ribonucleoside-diphosphate reductase alpha chain: P795_13970, P795_18135; ribonucleoside-diphosphate reductase beta chain: P795_13980, P795_18130.
8. dUDP <=> dUTP. ATP + dUDP <=> ADP + dUTP (R02331, EC 2.7.4.6). Catalysed by nucleoside-diphosphate kinase: P795_14800.

## Pyrimidine deoxyribonucleotide biosynthesis, UDP => dTTP (module M00938, complete in this genome)
1. UDP <=> dUDP. Reaction R02018 (P795_13970, P795_18135, P795_13980, P795_18130), as in step 7 of module M00053.
2. dUDP <=> dUTP. Reaction R02331 (P795_14800), as in step 8 of module M00053.
3. dUTP => dUMP. dUTP + H2O <=> dUMP + Diphosphate (R02100, EC 3.6.1.23). Catalysed by dUTP diphosphatase: P795_13335.
4. dUMP => dTMP. dUMP + 5,10-Methylenetetrahydrofolate <=> Dihydrofolate + dTMP (R02101, EC 2.1.1.45). Catalysed by thymidylate synthase: P795_15000.
5. dTMP => dTDP. ATP + dTMP <=> ADP + dTDP (R02094, EC 2.7.4.9). Catalysed by dTMP kinase: P795_4320.
6. dTDP <=> dTTP. ATP + dTDP <=> ADP + dTTP (R02093, EC 2.7.4.6). Catalysed by nucleoside-diphosphate kinase: P795_14800.

## Guanine ribonucleotide biosynthesis, IMP => GDP,GTP (module M00050, complete in this genome)
1. IMP => Xanthosine 5'-phosphate. IMP + NAD+ + H2O <=> Xanthosine 5'-phosphate + NADH + H+ (R01130, EC 1.1.1.205). Catalysed by IMP dehydrogenase: P795_0815.
2. Xanthosine 5'-phosphate => GMP. ATP + Xanthosine 5'-phosphate + Ammonia <=> AMP + Diphosphate + GMP (R01230, EC 6.3.5.2). Catalysed by GMP synthase (glutamine-hydrolysing): P795_16510, P795_6425. Alternatively: ATP + Xanthosine 5'-phosphate + L-Glutamine + H2O <=> AMP + Diphosphate + GMP + L-Glutamate (R01231, EC 6.3.5.2). Catalysed by GMP synthase (glutamine-hydrolysing): P795_16510, P795_6425.
3. GMP <=> GDP. ATP + GMP <=> ADP + GDP (R00332, EC 2.7.4.8). Catalysed by guanylate kinase: P795_1545, P795_18275.
4. GDP <=> GTP. ATP + GDP <=> ADP + GTP (R00330, EC 2.7.4.6). Catalysed by nucleoside-diphosphate kinase: P795_14800.

## Pyrimidine ribonucleotide biosynthesis, UMP => UDP/UTP,CDP/CTP (module M00052, complete in this genome)
1. UMP <=> UDP. ATP + UMP <=> ADP + UDP (R00158, EC 2.7.4.22). Catalysed by uridylate kinase: P795_6985.
2. UDP <=> UTP. ATP + UDP <=> ADP + UTP (R00156, EC 2.7.4.6). Catalysed by nucleoside-diphosphate kinase: P795_14800.
3. UTP => CTP. ATP + UTP + Ammonia <=> ADP + Orthophosphate + CTP (R00571, EC 6.3.4.2). Catalysed by CTP synthase: P795_7405. Alternatively: ATP + UTP + L-Glutamine + H2O <=> ADP + Orthophosphate + CTP + L-Glutamate (R00573, EC 6.3.4.2). Catalysed by CTP synthase: P795_7405.
4. CTP <=> CDP. ATP + CDP <=> ADP + CTP (R00570, EC 2.7.4.6). Catalysed by nucleoside-diphosphate kinase: P795_14800.

## Adenine ribonucleotide degradation, AMP => Urate (module M00958, complete in this genome)
1. AMP => IMP. Reaction R00181. No gene is listed for this step.
2. IMP => Inosine. IMP + H2O <=> Inosine + Orthophosphate (R01126, EC 3.1.3.5, 3.1.3.-). Catalysed by 5'-nucleotidase: P795_8410; 5'/3'-nucleotidase: P795_4790; GMP/IMP 5'-nucleotidase: P795_7060.
3. From the substrate of step 1: AMP => Adenosine. AMP + H2O <=> Adenosine + Orthophosphate (R00183, EC 3.1.3.5). Catalysed by 5'-nucleotidase: P795_8410; 5'/3'-nucleotidase: P795_4790.
4. Adenosine => Inosine. Adenosine + H2O <=> Inosine + Ammonia (R01560, EC 3.5.4.4). Catalysed by adenosine deaminase: P795_14140; purine-nucleoside/S-methyl-5'-thioadenosine phosphorylase / adenosine deaminase: P795_13505.
5. Inosine <=> Hypoxanthine. Inosine + Orthophosphate <=> Hypoxanthine + alpha-D-Ribose 1-phosphate (R01863, EC 2.4.2.1). Catalysed by purine-nucleoside/S-methyl-5'-thioadenosine phosphorylase / adenosine deaminase: P795_13505; purine/pyrimidine-nucleoside phosphorylase: P795_15660.
6. Hypoxanthine => Xanthine. Hypoxanthine + NAD+ + H2O <=> Xanthine + NADH + H+ (R01768, EC 1.17.1.4). Catalysed by xanthine dehydrogenase small subunit: P795_5100; xanthine dehydrogenase large subunit: P795_5105.
7. Xanthine => Urate. Xanthine + NAD+ + H2O <=> Urate + NADH + H+ (R02103, EC 1.17.1.4). Catalysed by xanthine dehydrogenase small subunit: P795_5100; xanthine dehydrogenase large subunit: P795_5105.

## Adenine ribonucleotide biosynthesis, IMP => ADP,ATP (module M00049, complete in this genome)
1. IMP => N6-(1,2-Dicarboxyethyl)-AMP. GTP + IMP + L-Aspartate <=> GDP + Orthophosphate + N6-(1,2-Dicarboxyethyl)-AMP (R01135, EC 6.3.4.4). Catalysed by adenylosuccinate synthase: P795_11590.
2. N6-(1,2-Dicarboxyethyl)-AMP => AMP. N6-(1,2-Dicarboxyethyl)-AMP <=> Fumarate + AMP (R01083, EC 4.3.2.2). Catalysed by adenylosuccinate lyase: P795_4750.
3. AMP <=> ADP. ATP + AMP <=> 2 ADP (R00127, EC 2.7.4.3). Catalysed by adenylate kinase: P795_12590.
4. ADP <=> ATP. ATP + NDP <=> ADP + Nucleoside triphosphate (R00331, EC 2.7.4.6). Catalysed by nucleoside-diphosphate kinase: P795_14800.

## Guanine ribonucleotide degradation, GMP => Urate (module M00959, complete in this genome)
1. GMP => Guanosine. GMP + H2O <=> Guanosine + Orthophosphate (R01227, EC 3.1.3.5, 3.1.3.-). Catalysed by 5'-nucleotidase: P795_8410; 5'/3'-nucleotidase: P795_4790; GMP/IMP 5'-nucleotidase: P795_7060.
2. Guanosine <=> Guanine. Guanosine + Orthophosphate <=> Guanine + alpha-D-Ribose 1-phosphate (R02147, EC 2.4.2.1). Catalysed by purine-nucleoside/S-methyl-5'-thioadenosine phosphorylase / adenosine deaminase: P795_13505; purine/pyrimidine-nucleoside phosphorylase: P795_15660.
3. Guanine => Xanthine. Guanine + H2O <=> Xanthine + Ammonia (R01676, EC 3.5.4.3). Catalysed by guanine deaminase: P795_10815, P795_17270.
4. Xanthine => Urate. Reaction R02103 (P795_5100, P795_5105), as in step 7 of module M00958.

## Further reactions
  Adenine => Hypoxanthine. Adenine + H2O <=> Hypoxanthine + Ammonia (R01244, EC 3.5.4.2). Catalysed by adenine deaminase: P795_11635.
  Hypoxanthine => IMP. IMP + Diphosphate <=> Hypoxanthine + 5-Phospho-alpha-D-ribose 1-diphosphate (R01132, EC 2.4.2.8). Catalysed by hypoxanthine phosphoribosyltransferase: P795_17280.
  dGTP => Deoxyguanosine. dGTP + H2O <=> Deoxyguanosine + Triphosphate (R01856, EC 3.1.5.1). Catalysed by dGTPase: P795_4205.
  dGMP => Deoxyguanosine. dGMP + H2O <=> Deoxyguanosine + Orthophosphate (R01968, EC 3.1.3.5). Catalysed by 5'-nucleotidase: P795_8410; 5'/3'-nucleotidase: P795_4790.
  Guanine => GMP. GMP + Diphosphate <=> Guanine + 5-Phospho-alpha-D-ribose 1-diphosphate (R01229, EC 2.4.2.22, 2.4.2.8). Catalysed by hypoxanthine phosphoribosyltransferase: P795_17280; xanthine phosphoribosyltransferase: P795_2255.
  dGMP <=> dGDP. ATP + dGMP <=> ADP + dGDP (R02090, EC 2.7.4.8). Catalysed by guanylate kinase: P795_1545, P795_18275.
  Uracil => UMP. UMP + Diphosphate <=> Uracil + 5-Phospho-alpha-D-ribose 1-diphosphate (R00966, EC 2.4.2.9). Catalysed by uracil phosphoribosyltransferase: P795_13875.
  UMP => Uridine. UMP + H2O <=> Uridine + Orthophosphate (R00963, EC 3.1.3.5). Catalysed by 5'-nucleotidase: P795_8410; 5'/3'-nucleotidase: P795_4790.
  Uridine <=> Uracil. Uridine + Orthophosphate <=> Uracil + alpha-D-Ribose 1-phosphate (R01876, EC 2.4.2.2). Catalysed by purine/pyrimidine-nucleoside phosphorylase: P795_15660.
  CMP => Cytidine. CMP + H2O <=> Cytidine + Orthophosphate (R00511, EC 3.1.3.5). Catalysed by 5'-nucleotidase: P795_8410; 5'/3'-nucleotidase: P795_4790.
  CMP <=> CDP. ATP + CMP <=> ADP + CDP (R00512, EC 2.7.4.25). Catalysed by CMP/dCMP kinase: P795_9310.
  Cytidine <=> Cytosine. Cytidine + Orthophosphate <=> Cytosine + alpha-D-Ribose 1-phosphate (R02296, EC 2.4.2.2). Catalysed by purine/pyrimidine-nucleoside phosphorylase: P795_15660.
  dUMP => dUDP. ATP + dUMP <=> ADP + dUDP (R02098, EC 2.7.4.9). Catalysed by dTMP kinase: P795_4320.
  dUMP => Deoxyuridine. dUMP + H2O <=> Deoxyuridine + Orthophosphate (R02102, EC 3.1.3.5). Catalysed by 5'-nucleotidase: P795_8410; 5'/3'-nucleotidase: P795_4790.
  dCMP => Deoxycytidine. dCMP + H2O <=> Deoxycytidine + Orthophosphate (R01664, EC 3.1.3.5). Catalysed by 5'-nucleotidase: P795_8410; 5'/3'-nucleotidase: P795_4790.
  dCMP <=> dCDP. ATP + dCMP <=> ADP + dCDP (R01665, EC 2.7.4.25). Catalysed by CMP/dCMP kinase: P795_9310.
  dCTP => dUTP. dCTP + H2O <=> dUTP + Ammonia (R02325, EC 3.5.4.13). Catalysed by dCTP deaminase: P795_13765.
  dTMP => Thymidine. dTMP + H2O <=> Thymidine + Orthophosphate (R01569, EC 3.1.3.5). Catalysed by 5'-nucleotidase: P795_8410; 5'/3'-nucleotidase: P795_4790.
  Thymidine <=> Thymine. Thymidine + Orthophosphate <=> Thymine + 2-Deoxy-D-ribose 1-phosphate (R01570, EC 2.4.2.2). Catalysed by purine/pyrimidine-nucleoside phosphorylase: P795_15660.
  dTTP => dTMP. dTTP + H2O <=> dTMP + Diphosphate (R11323, EC 3.6.1.9, 3.6.1.-). Catalysed by nucleoside triphosphate diphosphatase: P795_14515; nucleoside triphosphate pyrophosphatase: P795_3250.
  Adenosine <=> Adenine. Adenosine + Orthophosphate <=> Adenine + alpha-D-Ribose 1-phosphate (R01561, EC 2.4.2.1). Catalysed by purine-nucleoside/S-methyl-5'-thioadenosine phosphorylase / adenosine deaminase: P795_13505; purine/pyrimidine-nucleoside phosphorylase: P795_15660.
  Xanthine => Xanthosine 5'-phosphate. Xanthosine 5'-phosphate + Diphosphate <=> Xanthine + 5-Phospho-alpha-D-ribose 1-diphosphate (R02142, EC 2.4.2.22, 2.4.2.8). Catalysed by hypoxanthine phosphoribosyltransferase: P795_17280; xanthine phosphoribosyltransferase: P795_2255.
  Xanthosine 5'-phosphate => Xanthosine. Xanthosine 5'-phosphate + H2O <=> Xanthosine + Orthophosphate (R02719, EC 3.1.3.5). Catalysed by 5'-nucleotidase: P795_8410; 5'/3'-nucleotidase: P795_4790.
  Xanthosine <=> Xanthine. Xanthosine + Orthophosphate <=> Xanthine + alpha-D-Ribose 1-phosphate (R02297, EC 2.4.2.1). Catalysed by purine/pyrimidine-nucleoside phosphorylase: P795_15660.
  ATP => AMP. ATP + H2O <=> AMP + Diphosphate (R00087, EC 3.6.1.9). Catalysed by nucleoside triphosphate diphosphatase: P795_14515.
  GTP => GMP. GTP + H2O <=> GMP + Diphosphate (R00426, EC 3.6.1.9). Catalysed by nucleoside triphosphate diphosphatase: P795_14515.
  UTP => UMP. UTP + H2O <=> UMP + Diphosphate (R00662, EC 3.6.1.9, 3.6.1.-). Catalysed by nucleoside triphosphate diphosphatase: P795_14515; nucleoside triphosphate pyrophosphatase: P795_3250.
  CTP => CMP. CTP + H2O <=> CMP + Diphosphate (R00515, EC 3.6.1.9, 3.6.1.-). Catalysed by nucleoside triphosphate diphosphatase: P795_14515; nucleoside triphosphate pyrophosphatase: P795_3250.
  XTP => Xanthosine 5'-phosphate. XTP + H2O <=> Xanthosine 5'-phosphate + Diphosphate (R02720, EC 3.6.1.66). Catalysed by XTP/dITP diphosphohydrolase: P795_14945.
  dIDP <=> dITP. ATP + dIDP <=> ADP + dITP (R03530, EC 2.7.4.6). Catalysed by nucleoside-diphosphate kinase: P795_14800.
  dITP => 2'-Deoxyinosine 5'-phosphate. dITP + H2O <=> 2'-Deoxyinosine 5'-phosphate + Diphosphate (R03531, EC 3.6.1.66). Catalysed by XTP/dITP diphosphohydrolase: P795_14945.
  2'-Deoxyinosine 5'-phosphate => Deoxyinosine. 2'-Deoxyinosine 5'-phosphate + H2O <=> Deoxyinosine + Orthophosphate (R12958, EC 3.1.3.5). Catalysed by 5'-nucleotidase: P795_8410; 5'/3'-nucleotidase: P795_4790.
  IDP <=> ITP. ATP + IDP <=> ADP + ITP (R00722, EC 2.7.4.6). Catalysed by nucleoside-diphosphate kinase: P795_14800.
  dAMP <=> dADP. ATP + dAMP <=> ADP + dADP (R01547, EC 2.7.4.3). Catalysed by adenylate kinase: P795_12590.
  dAMP => Deoxyadenosine. dAMP + H2O <=> Deoxyadenosine + Orthophosphate (R02088, EC 3.1.3.5). Catalysed by 5'-nucleotidase: P795_8410; 5'/3'-nucleotidase: P795_4790.
  Deoxyadenosine => Deoxyinosine. Deoxyadenosine + H2O <=> Deoxyinosine + Ammonia (R02556, EC 3.5.4.4). Catalysed by adenosine deaminase: P795_14140.

## Modules complete in this genome
  Adenine ribonucleotide biosynthesis, IMP => ADP,ATP (M00049)
  Guanine ribonucleotide biosynthesis, IMP => GDP,GTP (M00050)
  Pyrimidine ribonucleotide biosynthesis, UMP => UDP/UTP,CDP/CTP (M00052)
  Deoxyribonucleotide biosynthesis, ADP/GDP/CDP/UDP => dATP/dGTP/dCTP/dUTP (M00053)
  Pyrimidine deoxyribonucleotide biosynthesis, UDP => dTTP (M00938)
  Guanine ribonucleotide degradation, GMP => Urate (M00959)
  Adenine ribonucleotide degradation, AMP => Urate (M00958)
